3-hydroxypropanoate cycle in an organism or community that the file does not name
Subsystem of filtered-Reactions.tbl (DriesClose/Validation-PaRMMoSaHN), a genome-scale metabolic model of an organism or community that the file does not name. It holds 3 reactions and 3 genes.

- Acetyl-CoA + carboxybiotin => Malonyl-CoA + BIOT in the cytosol. Acetyl-CoA carbon-dioxide ligase (EC 2.1.3.15), encoded by BCPNCO_18215.
- ATP + H2CO3 + Holo-[carboxylase] => Phosphate + H+ + ADP + Carboxybiotin-carboxyl-carrier protein in the cytosol. biotin-carboxyl-carrier-protein:carbon-dioxide ligase (ADP-forming) (EC 6.3.4.14), encoded by BCPNCO_13535 or BCPNCO_18220.
- Acetyl-CoA + Carboxybiotin-carboxyl-carrier protein => Malonyl-CoA + Holo-[carboxylase] in the cytosol. Acetyl-CoA:carbon-dioxide ligase (ADP-forming) (EC 2.1.3.15), encoded by BCPNCO_18215.